Unassigned in Staphylococcus aureus M0994
Subsystem of AGORA2 Staphylococcus aureus M0994, a genome-scale metabolic model of Staphylococcus aureus M0994, version 2.01. It holds 5 reactions and 4 genes.

- ATP + proton + Propionate -> Propinol adenylate + Diphosphate in the cytosol. Propanoate:CoA ligase (AMP-forming) irreversible, encoded by WUQ_RS10330.
- Propinol adenylate + Coenzyme A <-> AMP + proton + Propanoyl-CoA in the cytosol. Propinol Adenylate:Coa Ligase (AMP-Forming) Ec:6.2.1.17 Ec:6.2.1.1, encoded by WUQ_RS10330.
- ATP + D-glycerate -> 3-Phospho-D-glycerate + ADP + proton in the cytosol. ATP:(R)-Glycerate 3-Phosphotransferase Ec:2.7.1.31, encoded by WUQ_RS05235 or WUQ_RS13830.
- Isocitrate + Nicotinamide adenine dinucleotide phosphate <-> oxalatosuccinate(3-) + proton + Nicotinamide adenine dinucleotide phosphate - reduced in the cytosol. Isocitrate:NADP+ Oxidoreductase (Decarboxylating) Ec:1.1.1.42, encoded by WUQ_RS10140.
- oxalatosuccinate(3-) + proton -> 2-Oxoglutarate + Carbon dioxide in the cytosol. Oxalosuccinate:NADP+ Oxidoreductase (Decarboxylating) Ec:1.1.1.42, encoded by WUQ_RS10140.

Genes: WUQ_RS10140, WUQ_RS10330, WUQ_RS05235, WUQ_RS13830